Sulfur metabolism - Bifidobacterium longum subsp. longum JCM 1217
KEGG pathway blm00920
Organism: Bifidobacterium longum subsp. longum JCM 1217 (Prokaryotes > Bacteria > Actinomycetota > Bifidobacterium)
Projected from a reference pathway through KEGG orthologs, so not all of it need apply to this organism.
Class: Metabolism > Energy metabolism

[Reactions]
- O-Succinyl-L-homoserine + Hydrogen sulfide => Succinate + L-Homocysteine. O-Succinyl-L-homoserine + Hydrogen sulfide <=> L-Homocysteine + Succinate (R01288, EC 2.5.1.48). Catalysed by cystathionine gamma-synthase: BLLJ_0456.
- Thiosulfate => Sulfite. Thiosulfate + Cyanide ion <=> Sulfite + Thiocyanate (R01931, EC 2.8.1.1). Catalysed by thiosulfate sulfurtransferase: BLLJ_0571.
- L-Homoserine => O-Succinyl-L-homoserine. Succinyl-CoA + L-Homoserine <=> CoA + O-Succinyl-L-homoserine (R01777, EC 2.3.1.46). Catalysed by homoserine O-succinyltransferase/O-acetyltransferase: BLLJ_0249.
